Histidine metabolism in Paenibacillus mucilaginosus 3016
Subsystem of KBase model GCF_000250655.1, a genome-scale metabolic model of Paenibacillus mucilaginosus 3016. It holds 14 reactions and 19 genes.
The model file names no subsystems; reactions are grouped by the subsystem or pathway that their identifiers have in BiGG, VMH, KEGG or MetaCyc, so a group may be only a fragment of its pathway.

1. 5-Amino-2-oxopentanoate:2-oxoglutarate aminotransferase (rxn02320_c0), EC 2.6.1.9
   2-Oxoglutarate + L-histidinol-phosphate <-> L-Glutamate + imidazole acetol-phosphate  (cytosol)
   Genes: PM3016_RS33900 and PM3016_RS15100

2. 1-(5-phospho-D-ribosyl)-ATP:diphosphate phospho-alpha-D-ribosyl-transferase (rxn00789_c0), EC 2.4.2.17
   ATP + PRPP -> PPi + H+ + Phosphoribosyl-ATP  (cytosol)
   Genes: PM3016_RS00905 or PM3016_RS00900

3. Phosphoribosyl-ATP pyrophosphohydrolase (rxn02834_c0), EC 3.6.1.31
   H2O + Phosphoribosyl-ATP -> PPi + 2 H+ + Phosphoribosyl-AMP  (cytosol)
   Genes: PM3016_RS00930

4. 1-(5-phospho-D-ribosyl)-AMP 1,6-hydrolase (rxn02835_c0), EC 3.5.4.19
   H2O + Phosphoribosyl-AMP <-> phosphoribosylformiminoaicar-phosphate  (cytosol)
   Genes: PM3016_RS00930

5. N-(5'-Phospho-D-ribosylformimino)-5-amino-1- (5''-phospho-D-ribosyl)-4-imidazolecarboxamide ketol-isomerase (rxn03175_c0), EC 5.3.1.16
   H+ + phosphoribosylformiminoaicar-phosphate -> phosphoribulosylformimino-AICAR-phosphate  (cytosol)

6. Imidazole-glycerol-3-phosphate synthase (rxn03135_c0), EC 2.4.2.-, 4.1.3.-, 4.3.2.10
   L-Glutamine + phosphoribulosylformimino-AICAR-phosphate -> L-Glutamate + 2 H+ + D-erythro-imidazol-glycerol-phosphate + AICAR  (cytosol)
   Genes: PM3016_RS00925 and PM3016_RS00920

7. D-erythro-1-(Imidazol-4-yl)glycerol 3-phosphate hydro-lyase (rxn02473_c0), EC 4.2.1.19
   D-erythro-imidazol-glycerol-phosphate -> H2O + imidazole acetol-phosphate  (cytosol)
   Genes: PM3016_RS00915

8. L-Histidinol-phosphate phosphohydrolase (rxn02160_c0), EC 3.1.3.15
   H2O + L-histidinol-phosphate -> Phosphate + L-Histidinol  (cytosol)
   Genes: PM3016_RS00935

9. L-Histidinol:NAD+ oxidoreductase (rxn02159_c0), EC 1.1.1.23
   NAD + L-Histidinol <-> NADH + H+ + L-Histidinal  (cytosol)
   Genes: PM3016_RS00910

10. L-Histidinal:NAD+ oxidoreductase (rxn00863_c0), EC 1.1.1.23
   H2O + NAD + L-Histidinal -> NADH + 2 H+ + L-Histidine  (cytosol)
   Genes: PM3016_RS00910

11. L-histidine ammonia-lyase (urocanate-forming) (rxn00867_c0), EC 4.3.1.3
   L-Histidine -> NH3 + Urocanate  (cytosol)
   Genes: PM3016_RS08915

12. 4,5-Dihydro-4-oxo-5-imidazolepropanoate hydro-lyase (rxn02085_c0), EC 4.2.1.49
   H+ + 4-Imidazolone-5-propanoate <-> H2O + Urocanate  (cytosol)
   Genes: PM3016_RS08920

13. 4-imidazolone-5-propanoate amidohydrolase (rxn01642_c0), EC 3.5.2.7
   H2O + H+ + 4-Imidazolone-5-propanoate -> N-Formimino-L-glutamate  (cytosol)
   Genes: PM3016_RS08925

14. Imidazole acetaldehyde:NAD+ oxidoreductase (rxn02853_c0), EC 1.2.1.3
   H2O + NAD + Imidazole acetaldehyde -> NADH + 2 H+ + 4-Imidazoleacetate  (cytosol)
   Genes: PM3016_RS28820 and PM3016_RS06685 and PM3016_RS19105 and PM3016_RS34190 and PM3016_RS11185 and PM3016_RS14160